One subsystem of AGORA2 Parabacteroides distasonis CL03T12C09, a genome-scale metabolic model of Parabacteroides distasonis CL03T12C09, version 2.01: 74 reactions and 58 genes.
Reactions are grouped by the subsystem they have in other AGORA2 strains.

- 2,3-cyclic UMP(1-) + H2O -> 3-UMP(2-) + H+ in the cytoplasm. 2,3-Cyclic UMP 3-nucleotidohydrolase (EC 3.1.4.16), encoded by HMPREF1075_RS03195 or WP_005856204.1 or HMPREF1075_RS05995 or WP_005855046.1.
- 2,3-Cyclic CMP + H2O -> 3-cmp + H+ in the cytoplasm. 2,3-Cyclic CMP 3-nucleotidohydrolase (EC 3.1.4.16), encoded by HMPREF1075_RS03195 or WP_005856204.1 or WP_005855046.1 or HMPREF1075_RS05995.
- 2,3-Cyclic AMP + H2O -> 3-AMP(2-) + H+ in the cytoplasm. 2,3-Cyclic AMP 3-nucleotidohydrolase (EC 3.1.4.16), encoded by HMPREF1075_RS05995 or WP_005855046.1 or HMPREF1075_RS03195 or WP_005856204.1.
- 2,3-Cyclic GMP + H2O -> 3-GMP + H+ in the cytoplasm. 2,3-Cyclic GMP 3-nucleotidohydrolase (EC 3.1.4.16), encoded by HMPREF1075_RS03195 or WP_005856204.1 or WP_005855046.1 or HMPREF1075_RS05995.
- AMP + ATP <-> 2 ADP in the cytoplasm. Adenylate Kinase (EC 2.7.4.3), encoded by 999416.3.521_17.peg.
- AMP + GTP <-> ADP + GDP in the cytoplasm. Adentylate Kinase (GTP) (EC 2.7.4.10, 2.7.4.4), encoded by 999416.3.521_17.peg.
- ATP -> 3,5-cyclic AMP(1-) + Diphosphate in the cytoplasm. Adenylate Cyclase (EC 4.6.1.1), encoded by HMPREF1075_RS08260 or HMPREF1075_RS08255 or HMPREF1075_RS08260 or HMPREF1075_RS08255.
- ADPribose + H2O -> AMP + 2 H+ + alpha-D-Ribose 5-phosphate in the cytoplasm. ADPribose Diphosphatase (EC 3.6.1.13), encoded by WP_005855292.1.
- AMP + H2O + H+ -> IMP + Ammonium in the cytoplasm. Adenosine Monophosphate Deaminase (EC 3.5.4.17, 3.5.4.6), encoded by WP_005859864.1.
- L-aspartate + GTP + IMP -> N6-(1,2-Dicarboxyethyl)-AMP + GDP + 2 H+ + phosphate in the cytoplasm. Adenylosuccinate Synthase (EC 6.3.4.4), encoded by 999416.3.2622.peg.
- H2O + IMP + NAD+ -> H+ + NADH + Xanthosine 5-phosphate in the cytoplasm. IMP Dehydrogenase (EC 1.1.1.205), encoded by 999416.3.1171_19.peg or 999416.3.607_19.peg or 999416.3.608_19.peg.
- ATP + L-glutamine + H2O + Xanthosine 5-phosphate -> AMP + L-glutamate + GMP + 2 H+ + Diphosphate in the cytoplasm. GMP Synthase (EC 6.3.5.2), encoded by 999416.3.56_17.peg or 999416.3.748_17.peg.
- ATP + GMP <-> ADP + GDP in the cytoplasm. Guanylate Kinase (GMP:ATP) (EC 2.7.4.8), encoded by gmk or HMPREF1075_RS19600 or gmk or HMPREF1075_RS19600.
- dATP + GMP <-> dADP + GDP in the cytoplasm. guanylate kinase (GMPdATP) (EC 2.7.4.8), encoded by HMPREF1075_RS19600 or gmk.
- AMP + dATP <-> ADP + dADP in the cytoplasm. adenylate kinase (dATP), encoded by 999416.3.521_17.peg.
- ATP + dADP <-> ADP + dATP in the cytoplasm. Nucleoside-Diphosphate Kinase (ATP:dADP) (EC 2.7.4.6), encoded by HMPREF1075_RS04970 or WP_005855787.1.
- ATP + dAMP(2-) <-> ADP + dADP in the cytoplasm. ATP:AMP Phosphotransferase Ec:2.7.4.11, encoded by HMPREF1075_RS02590 or FQN59_RS01965.
- GMP + H2O -> Guanosine + phosphate in the cytoplasm. 5-Nucleotidase (GMP) (EC 3.1.3.5), encoded by HMPREF1075_RS03195 or HMPREF1075_RS05995.
- Guanosine + H2O -> Guanine + D-ribose in the cytoplasm. Guanosine ribohydrolase (EC 3.2.2.1), encoded by HMPREF1075_RS10920.
- Guanosine + H2O + H+ <-> Ammonium + xanthosine in the cytoplasm. Guanosine Aminohydrolase (EC 3.5.4.15), encoded by HMPREF1075_RS01985.
- phosphate + xanthosine <-> alpha-D-Ribose 1-phosphate + Xanthine in the cytoplasm. Purine-Nucleoside Phosphorylase (Xanthosine) (EC 2.4.2.-, 2.4.2.1), encoded by HMPREF1075_RS07795 or HMPREF1075_RS01505 or WP_005856965.1.
- Adenosine + phosphate <-> Adenine + alpha-D-Ribose 1-phosphate in the cytoplasm. Purine-Nucleoside Phosphorylase (Adenosine) (EC 2.4.2.1), encoded by HMPREF1075_RS07795 or HMPREF1075_RS01505 or WP_005856965.1.
- Adenine + H2O + H+ -> Hypoxanthine + Ammonium in the cytoplasm. adenine deaminase (EC 3.5.4.2), encoded by HMPREF1075_RS16965 or WP_005860444.1.
- H2O + Hypoxanthine + O2 -> Hydrogen peroxide + Xanthine in the cytoplasm. Hypoxanthine:Oxygen Oxidoreductase (EC 1.17.3.2), encoded by WP_005859650.1.
- H2O + xanthosine -> D-ribose + Xanthine in the cytoplasm. Xanthosine hydrolase (EC 3.2.2.8), encoded by HMPREF1075_RS10920.
- H2O + Xanthosine 5-phosphate -> phosphate + xanthosine in the cytoplasm. 5-Nucleotidase (XMP) (EC 3.1.3.5), encoded by HMPREF1075_RS05995 or HMPREF1075_RS03195.
- AMP + H2O -> Adenine + alpha-D-Ribose 5-phosphate in the cytoplasm. AMP nucleosidase (EC 3.2.2.4), encoded by WP_005856904.1 or HMPREF1075_RS07640.
- H2O + adenosine 3,5-bismonophosphate(4-) -> AMP + phosphate in the cytoplasm. 3, 5-Bisphosphate Nucleotidase (EC 3.1.3.7, 3.1.3.97), encoded by HMPREF1075_RS09040.
- ATP + Cytidine -> ADP + CMP + H+ in the cytoplasm. ATPcytidine 5-Phosphotransferase (EC 2.7.1.213, 2.7.1.48), encoded by HMPREF1075_RS08930 or HMPREF1075_RS16065 or udk.
- Cytidine + GTP -> CMP + GDP + H+ in the cytoplasm. cytidine kinase (GTP) (EC 2.7.1.213, 2.7.1.48), encoded by udk or HMPREF1075_RS08930 or HMPREF1075_RS16065.
- ATP + CMP <-> ADP + CDP in the cytoplasm. Cytidylate Kinase (CMP) (EC 2.7.4.14, 2.7.4.25), encoded by WP_005858908.1 or HMPREF1075_RS10350 or WP_005857966.1 or HMPREF1075_RS13075.
- AMP + CTP <-> ADP + CDP in the cytoplasm. adenylate kinase (CTP), encoded by 999416.3.521_17.peg.
- ATP + CDP <-> ADP + CTP in the cytoplasm. Nucleoside-Diphosphate Kinase (ATP:CDP) (EC 2.7.4.6), encoded by HMPREF1075_RS04970 or WP_005855787.1.
- CTP + Reduced thioredoxin -> dCTP + H2O + Oxidized thioredoxin in the cytoplasm. ribonucleoside-triphosphate reductase (CTP) (EC 1.17.4.2), encoded by HMPREF1075_RS14975 or WP_005859650.1.
- AMP + dCTP <-> ADP + dCDP in the cytoplasm. adenylate kinase (dCTP), encoded by 999416.3.521_17.peg.
- ATP + dCMP <-> ADP + dCDP in the cytoplasm. Cytidylate Kinase (dCMP) (EC 2.7.4.13, 2.7.4.14, 2.7.4.25), encoded by HMPREF1075_RS10350 or WP_005857966.1 or HMPREF1075_RS13075 or WP_005858908.1.
- ATP + dCDP <-> ADP + dCTP in the cytoplasm. Nucleoside-Diphosphate Kinase (ATP:dCDP) (EC 2.7.4.6), encoded by HMPREF1075_RS04970 or WP_005855787.1.
- ATP + dGMP <-> ADP + dGDP in the cytoplasm. Deoxyguanylate Kinase (dGMP:ATP) (EC 2.7.4.12, 2.7.4.13, 2.7.4.8), encoded by gmk or HMPREF1075_RS19600 or thiL or HMPREF1075_RS19600 or gmk.
- AMP + dGTP <-> ADP + dGDP in the cytoplasm. adenylate kinase (dGTP), encoded by 999416.3.521_17.peg.
- ATP + dGDP <-> ADP + dGTP in the cytoplasm. Nucleoside-Diphosphate Kinase (ATP:dGDP) (EC 2.7.4.6), encoded by HMPREF1075_RS04970 or WP_005855787.1.
- dGTP + H2O -> Deoxyguanosine + triphosphate(5-) in the cytoplasm. Nucleoside triphosphate tripolyhydrolase (EC 3.1.5.1), encoded by HMPREF1075_RS15200.
- AMP + triphosphate(5-) <-> ADP + Diphosphate in the cytoplasm. adenylate kinase (Inorganic triphosphate) (EC 2.7.4.3), encoded by FQN59_RS01965 or HMPREF1075_RS02590.
- ATP + Deoxyuridine -> ADP + dUMP + H+ in the cytoplasm. Deoxyuridine Kinase (ATP:Deoxyuridine) (EC 2.7.1.145, 2.7.1.21), encoded by FQN59_RS00635 or HMPREF1075_RS09430 or WP_005857434.1.
- dUMP + 5,10-Methylenetetrahydrofolate -> 7,8-Dihydrofolate + dTMP in the cytoplasm. Thymidylate Synthase (EC 2.1.1.45), encoded by 999416.3.2668_20.peg.
- ATP + dTMP -> ADP + dTDP in the cytoplasm. DTMP Kinase (EC 2.7.4.12, 2.7.4.13, 2.7.4.9), encoded by thiL.
- AMP + dTTP <-> ADP + dTDP in the cytoplasm. adenylate kinase (dTTP), encoded by 999416.3.521_17.peg.
- ATP + dTDP <-> ADP + dTTP in the cytoplasm. Nucleoside-Diphosphate Kinase (ATP:dTDP) (EC 2.7.4.6), encoded by HMPREF1075_RS04970 or WP_005855787.1.
- ATP + dUMP <-> ADP + dUDP in the cytoplasm. ATP:dUMP Phosphotransferase (EC 3.2.1.18), encoded by gmk or HMPREF1075_RS19600.
- AMP + dUTP <-> ADP + dUDP in the cytoplasm. adenylate kinase (dUTP), encoded by 999416.3.521_17.peg.
- ATP + dUDP <-> ADP + dUTP in the cytoplasm. Nucleoside-Diphosphate Kinase (ATP:dUDP) (EC 2.7.4.6), encoded by HMPREF1075_RS04970 or WP_005855787.1.
- Deoxyuridine + phosphate <-> 2-Deoxy-D-ribose 1-phosphate + uracil in the cytoplasm. Deoxyuridine Phosphorylase (EC 2.4.2.1, 2.4.2.2, 2.4.2.3, 2.4.2.4), encoded by HMPREF1075_RS01505 or HMPREF1075_RS07795 or WP_005856965.1.
- 2 GTP + H+ <-> Bis(5-guanosyl) tetraphosphate/GppppG + Diphosphate in the cytoplasm. GTP:GTP guanylyltransferase, encoded by FQN59_RS03125.
- H2O + Inosine -> Hypoxanthine + D-ribose in the cytoplasm. Inosine hydrolase (EC 3.2.2.8), encoded by HMPREF1075_RS10920.
- ATP + GDP <-> ADP + GTP in the cytoplasm. Nucleoside-Diphosphate Kinase (ATP:GDP) (EC 2.7.4.6), encoded by HMPREF1075_RS04970 or WP_005855787.1.
- ATP + dIDP <-> ADP + dITP(4-) in the cytoplasm. Nucleoside-Diphosphate Kinase (ATP:DIDP) (EC 2.7.4.6), encoded by WP_005855787.1.
- ATP + UDP <-> ADP + UTP in the cytoplasm. Nucleoside-Diphosphate Kinase (ATP:UDP) (EC 2.7.4.6), encoded by 999416.3.1005_16.peg.
- ATP + Ammonium + UTP -> ADP + CTP + 2 H+ + phosphate in the cytoplasm. CTP Synthase (NH3) (EC 6.3.4.2), encoded by FQN59_RS07135 or HMPREF1075_RS04720 or WP_005855223.1 or HMPREF1075_RS03635.
- Cytidine + UTP -> CMP + H+ + UDP in the cytoplasm. UTPcytidine 5-phosphotransferase (EC 2.7.1.48), encoded by udk or HMPREF1075_RS16065 or HMPREF1075_RS08930.
- Reduced thioredoxin + UTP -> dUTP + H2O + Oxidized thioredoxin in the cytoplasm. ribonucleoside-triphosphate reductase (UTP) (EC 1.17.4.2), encoded by HMPREF1075_RS14975 or WP_005859650.1.
- AMP + UTP <-> ADP + UDP in the cytoplasm. Uridine triphosphate:AMP phosphotransferase (EC 2.7.4.10), encoded by 999416.3.521_17.peg.
- ATP + Nucleoside phosphate <-> ADP + Nucleoside diphosphate in the cytoplasm. ATP:nucleoside-phosphate phosphotransferase, encoded by gmk or HMPREF1075_RS19600.
- dAMP(2-) + H2O -> 2-deoxyadenosine + phosphate in the cytoplasm. 5-Nucleotidase (dAMP) (EC 3.1.3.5, 3.1.3.89), encoded by HMPREF1075_RS03195 or HMPREF1075_RS05995.
- AMP + H2O -> Adenosine + phosphate in the cytoplasm. 5-Nucleotidase (AMP) (EC 3.1.3.5), encoded by HMPREF1075_RS05995 or HMPREF1075_RS03195.
- Adenosine + ATP -> ADP + AMP + H+ in the cytoplasm. Adenosine Kinase (EC 2.7.1.20, 2.7.1.74), encoded by HMPREF1075_RS02775 or WP_005854875.1.
- dGMP + H2O -> Deoxyguanosine + phosphate in the cytoplasm. 5-Nucleotidase (dGMP) (EC 3.1.3.5, 3.1.3.89), encoded by HMPREF1075_RS03195 or HMPREF1075_RS05995.
- H2O + Guanosine 3,5-bis(diphosphate) -> GDP + Diphosphate in the cytoplasm. guanosine-3,5-bis(diphosphate) 3-diphosphatase (EC 3.1.7.2), encoded by HMPREF1075_RS19000.
- ATP + Reduced thioredoxin -> dATP + H2O + Oxidized thioredoxin in the cytoplasm. ribonucleoside-triphosphate reductase (ATP) (EC 1.17.4.2), encoded by HMPREF1075_RS14975 or WP_005859650.1.
- GTP + Reduced thioredoxin -> dGTP + H2O + Oxidized thioredoxin in the cytoplasm. ribonucleoside-triphosphate reductase (GTP) (EC 1.17.4.2), encoded by HMPREF1075_RS14975 or WP_005859650.1.
- ATP + H+ + sulfate -> 5-adenylyl sulfate(2-) + Diphosphate in the cytoplasm. Sulfate Adenylyltransferase (EC 2.7.7.4), encoded by 999416.3.1841_9.peg or 999416.3.1842_10.peg.
- 5-adenylyl sulfate(2-) + ATP -> ADP + H+ + Phosphoadenosine phosphosulfate in the cytoplasm. Adenylyl-Sulfate Kinase (EC 2.7.1.25), encoded by 999416.3.1843.peg.
- ATP + Thymidine -> ADP + dTMP + H+ in the cytoplasm. Thymidine Kinase (ATP:Thymidine) (EC 2.7.1.145, 2.7.1.21), encoded by FQN59_RS00635 or HMPREF1075_RS09430 or WP_005857434.1.
- ATP + UMP <-> ADP + UDP in the cytoplasm. UMP Kinase (EC 2.7.4.14, 2.7.4.22, 2.7.4.4), encoded by HMPREF1075_RS02590 or FQN59_RS01965 or HMPREF1075_RS19600 or gmk.
- Cytidine + ITP(3-) -> CMP + H+ + IDP(3-) in the cytoplasm. ITPcytidine 5-phosphotransferase (EC 2.7.4.14), encoded by HMPREF1075_RS10350 or WP_005857966.1 or HMPREF1075_RS13075 or WP_005858908.1.
- ATP + IDP(3-) <-> ADP + ITP(3-) in the cytoplasm. Nucleoside-Diphosphate Kinase (ATP:IDP) (EC 2.7.4.6), encoded by HMPREF1075_RS04970 or WP_005855787.1.

Subsystem: Nucleotide interconversion